A KEGG organism pathway
Organism: Helicobacter pylori 2018 (Prokaryotes > Bacteria > Campylobacterota > Helicobacter)
Genes are placed on KEGG's reference pathway by orthology. The organism may not use every step.

[Reaction sequence 1]
1. Acetyl-CoA <=> Acetyl phosphate. Acetyl-CoA + Orthophosphate <=> CoA + Acetyl phosphate (R00230, EC 2.3.1.8). Catalysed by phosphate acetyltransferase: hp2018_0889.
2. Acetyl phosphate <=> Acetate. ATP + Acetate <=> ADP + Acetyl phosphate (R00315, EC 2.7.2.1). Catalysed by acetate kinase: ackA (hp2018_0888).

[Further reactions]
- Taurine => 5-L-Glutamyl-taurine. (5-L-Glutamyl)-peptide + Taurine <=> Peptide + 5-L-Glutamyl-taurine (R01687, EC 2.3.2.2). Catalysed by gamma-glutamyltranspeptidase / glutathione hydrolase: hp2018_1075.
- L-Alanine <=> Pyruvate. L-Alanine + NAD+ + H2O <=> Pyruvate + Ammonia + NADH + H+ (R00396, EC 1.4.1.1). Catalysed by alanine dehydrogenase: ald (hp2018_1475).

This pathway is Taurine and hypotaurine metabolism - Helicobacter pylori 2018.
KEGG pathway hpw00430
Class: Metabolism > Metabolism of other amino acids

[Modules complete in this genome]
- Phosphate acetyltransferase-acetate kinase pathway, acetyl-CoA => acetate (M00579)
